One subsystem of 1673725.3 (emmamglass/ProbioticsAndWomensHealth), a genome-scale metabolic model of Peptoniphilus lacydonensis: 4 reactions and 1 gene.
The model file names no subsystems; reactions are grouped by the subsystem or pathway that their identifiers have in BiGG, VMH, KEGG or MetaCyc, so a group may be only a fragment of its pathway.
Gene identifiers with a prefix, such as phar:NCTC13077_01210, appear to be sequence matches in KEGG and can belong to other species.

1. CTP:D-Tagatose 6-phosphate 1-phosphotransferase, EC 2.7.1.11
   D-Tagatose 6-phosphate + CTP <-> D-Tagatose 1,6-biphosphate + H+ + CDP  (cytosol)
   Genes: phar:NCTC13077_01210

2. ITP:D-Tagatose 6-phosphate 1-phosphotransferase, EC 2.7.1.11
   ITP + D-Tagatose 6-phosphate <-> H+ + IDP + D-Tagatose 1,6-biphosphate  (cytosol)
   Genes: phar:NCTC13077_01210

3. UTP:D-Tagatose 6-phosphate 1-phosphotransferase, EC 2.7.1.11
   UTP + D-Tagatose 6-phosphate <-> UDP + H+ + D-Tagatose 1,6-biphosphate  (cytosol)
   Genes: phar:NCTC13077_01210

4. ATP:D-tagatose-6-phosphate 1-phosphotransferase, EC 2.7.1.11, 2.7.1.144, 2.7.1.56
   ATP + D-Tagatose 6-phosphate <-> ADP + H+ + D-Tagatose 1,6-biphosphate  (cytosol)
   Genes: phar:NCTC13077_01210

Subsystem: Galactose metabolism